One subsystem of RXN0569 (YiannisVasilas/Project), a genome-scale metabolic model of an organism or community that the file does not name: 3 reactions and 5 genes.
The model file names no subsystems; reactions are grouped by the subsystem or pathway that their identifiers have in BiGG, VMH, KEGG or MetaCyc, so a group may be only a fragment of its pathway.

- 2-Oxoglutarate + L-Isoleucine ⇌ (S)-3-Methyl-2-oxopentanoicacid + L-Glutamate in the cytosol. branched-chain amino acid aminotransferase (EC 2.6.1.42), encoded by 114_35 or 126_38 or 109_87 or 17_42 or 129_33.
- 2-Oxoglutarate + L-Leucine ⇌ 4-Methyl-2-oxopentanoate + L-Glutamate in the cytosol. branched-chain amino acid aminotransferase (EC 2.6.1.42, 2.6.1.6, 2.6.1.67), encoded by 114_35 or 126_38 or 109_87 or 17_42 or 129_33.
- 2-Oxoglutarate + L-Valine ⇌ 3-Methyl-2-oxobutanoicacid + L-Glutamate in the cytosol. branched-chain amino acid aminotransferase (EC 2.6.1.42, 2.6.1.6), encoded by 114_35 or 126_38 or 109_87 or 17_42 or 129_33.

Subsystem: Valine, leucine and isoleucine degradation;Valine, leucine and isoleucine biosynthesis